1496.6003.PATRIC.KEGGprot.bhi (csbl/cdifficile_diet_interactions): Nicotinate and nicotinamide metabolism
Organism: an organism or community that the file does not name
16 reactions and 17 genes.
The model file names no subsystems; reactions are grouped by the subsystem or pathway that their identifiers have in BiGG, VMH, KEGG or MetaCyc, so a group may be only a fragment of its pathway.
Identifiers like cdf:CD630_23710 are KEGG genes, often of other species, which seem to stand in for this genome's matching genes.

1. L-Aspartate Oxidase (rxn20003_c), EC 1.4.3.16
   O2 + L-Aspartate → Iminoaspartate + H2O2  (cytosol)
   Genes: cdf:CD630_23710

2. Quinolinate Synthase (rxn20661_c), EC 2.5.1.72
   Glycerone-phosphate + Iminoaspartate → 2 H2O + Phosphate + H+ + Quinolinate  (cytosol)
   Genes: cdf:CD630_23720

3. Rxnbwi-19.X (rxn38696_c), EC 2.7.1.23
   ATP + NAD ⇌ NADP + ADP + H+  (cytosol)
   Genes: cdf:CD630_10490

4. Maleamate Amidohydrolase (rxn02523_c), EC 3.5.1.107
   Maleate + NH3 ⇌ Maleamate + H2O  (cytosol)
   Genes: hdf:AArcSl_1053

5. Nad(+) Synthetase (rxn32216_c), EC 6.3.1.5, 6.3.5.1
   Deamido-NAD + ATP + NH3 → NAD + PPi + AMP + 2 H+  (cytosol)
   Genes: cdf:CD630_07940

6. Nicotinate Phosphoribosyltransferase (rxn31946_c), EC 2.4.2.11
   Nicotinate ribonucleotide + PPi ⇌ Niacin + PRPP  (cytosol)
   Genes: aaxa:NCTC10138_01451 or cdf:CD630_35430

7. Nicotinate D-ribonucleoside:orthophosphate ribosyltransferase (rxn01647_c), EC 2.4.2.1
   Nicotinate D-ribonucleoside + Phosphate ⇌ H+ + Niacin + Ribose 1-phosphate  (cytosol)
   Genes: ols:Olsu_1422 or cdf:CD630_12240

8. Nicotinamidase (rxn38280_c), EC 3.5.1.19, 3.5.1.4
   H2O + Nicotinamide ⇌ NH3 + Niacin  (cytosol)
   Genes: fia:NA23_04480

9. nicotinate:NADP+ 6-oxidoreductase (hydroxylating) (rxn01261_c), EC 1.17.1.5
   H2O + NADP + Niacin ⇌ 6-Hydroxynicotinate + NADPH + H+  (cytosol)
   Genes: dor:Desor_1381

10. N-Ribosylnicotinamide:orthophosphate ribosyltransferase (rxn01646_c), EC 2.4.2.1
   N-Ribosylnicotinamide + Phosphate ⇌ Nicotinamide + H+ + Ribose 1-phosphate  (cytosol)
   Genes: ols:Olsu_1422 or cdf:CD630_12240

11. Nicotinamide-D-ribonucleotide amidohydrolase (rxn01669_c), EC 3.5.1.42
   Nicotinamide ribonucleotide + H2O ⇌ NH3 + Nicotinate ribonucleotide  (cytosol)
   Genes: cdf:CD630_14090

12. Nicotinate D-ribonucleotide phosphohydrolase (rxn02400_c), EC 3.1.3.5
   H2O + Nicotinate ribonucleotide → Phosphate + Nicotinate D-ribonucleoside  (cytosol)
   Genes: tco:Theco_1499 or caqu:CAQU_08040 or cdf:CD630_25370

13. N-ribosylnicotinamide ribohydrolase (rxn15165_c), EC 3.2.2.-, 3.2.2.1
   H2O + N-Ribosylnicotinamide → beta-D-Ribofuranose + H+ + Nicotinamide  (cytosol)
   Genes: cdf:CD630_16820

14. Nicotinamide ribonucleotide phosphohydrolase (rxn30860_c), EC 3.1.3.5
   H2O + Nicotinamide ribonucleotide ⇌ Phosphate + N-Ribosylnicotinamide  (cytosol)
   Genes: tco:Theco_1499 or caqu:CAQU_08040 or cdf:CD630_25370

15. ATP:N-ribosylnicotinamide 5'-phosphotransferase (rxn01671_c), EC 2.7.1.22
   ATP + N-Ribosylnicotinamide ⇌ ADP + H+ + Nicotinamide ribonucleotide  (cytosol)
   Genes: smf:Smon_0517

16. ATP:nicotinamide-nucleotide adenylyltransferase (rxn00105_c), EC 2.7.7.1, 2.7.7.18
   ATP + Nicotinamide ribonucleotide ⇌ NAD + PPi  (cytosol)

Genes: aaxa:NCTC10138_01451, cdf:CD630_35430, cdf:CD630_14090, cdf:CD630_23710, ols:Olsu_1422, cdf:CD630_12240, cdf:CD630_16820, fia:NA23_04480, cdf:CD630_10490, tco:Theco_1499, caqu:CAQU_08040, cdf:CD630_25370, dor:Desor_1381, cdf:CD630_23720, hdf:AArcSl_1053, smf:Smon_0517, cdf:CD630_07940